Glycerophospholipid metabolism in an organism or community that the file does not name
Subsystem of model_Cauris2020 (icakin/Candidas), a genome-scale metabolic model of an organism or community that the file does not name. It holds 51 reactions and 43 genes.

1. 1-Acyl-sn-glycero-3-phosphocholine + H2O <=> sn-Glycero-3-phosphocholine + Fatty acid (R02746__pero), EC 3.1.1.5
   C00001 + C04230_1-Acyl-sn-glycero-3-phosphocholine ⇌ C00670_sn-Glycero-3-phosphocholine + C00162_Fatty acid  (peroxisome)
   Genes: XP_085453396.1

2. 2-Acyl-sn-glycero-3-phosphoethanolamine + H2O <=> Fatty acid + sn-Glycero-3-phosphoethanolamine (R03417__pero), EC 3.1.1.5
   C00001 + C05973_2-Acyl-sn-glycero-3-phosphoethanolamine ⇌ C01233_sn-Glycero-3-phosphoethanolamine + C00162_Fatty acid  (peroxisome)
   Genes: XP_085453396.1

3. 1-Acyl-sn-glycero-3-phosphoethanolamine + H2O <=> Fatty acid + sn-Glycero-3-phosphoethanolamine (R03416__pero), EC 3.1.1.5
   C00001 + C04438_1-Acyl-sn-glycero-3-phosphoethanolamine ⇌ C01233_sn-Glycero-3-phosphoethanolamine + C00162_Fatty acid  (peroxisome)
   Genes: XP_085453396.1

4. 2-Acyl-sn-glycero-3-phosphocholine + H2O <=> sn-Glycero-3-phosphocholine + Fatty acid (R02747__pero), EC 3.1.1.5
   C00001 + C04233_2-Acyl-sn-glycero-3-phosphocholine ⇌ C00670_sn-Glycero-3-phosphocholine + C00162_Fatty acid  (peroxisome)
   Genes: XP_085453396.1

5. 1-Acyl-sn-glycero-3-phosphocholine + H2O <=> sn-Glycero-3-phosphocholine + Fatty acid (R02746__mito), EC 3.1.1.5
   C00001 + C04230_1-Acyl-sn-glycero-3-phosphocholine ⇌ C00162_Fatty acid + C00670_sn-Glycero-3-phosphocholine  (mitochondria)
   Genes: XP_085453396.1

6. 1-Acyl-sn-glycero-3-phosphoethanolamine + H2O <=> Fatty acid + sn-Glycero-3-phosphoethanolamine (R03416__mito), EC 3.1.1.5
   C04438_1-Acyl-sn-glycero-3-phosphoethanolamine + C00001 ⇌ C01233_sn-Glycero-3-phosphoethanolamine + C00162_Fatty acid  (mitochondria)
   Genes: XP_085453396.1

7. 2-Acyl-sn-glycero-3-phosphocholine + H2O <=> sn-Glycero-3-phosphocholine + Fatty acid (R02747__mito), EC 3.1.1.5
   C04233_2-Acyl-sn-glycero-3-phosphocholine + C00001 ⇌ C00162_Fatty acid + C00670_sn-Glycero-3-phosphocholine  (mitochondria)
   Genes: XP_085453396.1

8. 2-Acyl-sn-glycero-3-phosphoethanolamine + H2O <=> Fatty acid + sn-Glycero-3-phosphoethanolamine (R03417__mito), EC 3.1.1.5
   C00001 + C05973_2-Acyl-sn-glycero-3-phosphoethanolamine ⇌ C01233_sn-Glycero-3-phosphoethanolamine + C00162_Fatty acid  (mitochondria)
   Genes: XP_085453396.1

9. 1-Acyl-sn-glycerol 3-phosphate + NADP+ <=> Acylglycerone phosphate + NADPH + H+ (R02756__mito), EC 1.1.1.101
   C00681_1-Acyl-sn-glycerol 3-phosphate + C00006_NADP+ ⇌ C00005_NADPH + C00080_H+ + C03372_Acylglycerone phosphate  (mitochondria)
   Genes: XP_085450463.1 or XP_085454535.1 or XP_085455215.1

10. NADH + H+ + Glycerone phosphate => NAD+ + sn-Glycerol 3-phosphate (R00842__mito), EC 1.1.1.8
   C00080_H+ + C00004_NADH + C00111_Glycerone phosphate → C00003_NAD+ + C00093_sn-Glycerol 3-phosphate  (mitochondria)
   Genes: XP_085455129.1 or XP_085455353.1

11. sn-Glycerol 3-phosphate + FAD <=> Glycerone phosphate + FADH2 (R00848__mito), EC 1.1.5.3
   C00016_FAD + C00093_sn-Glycerol 3-phosphate ⇌ C01352_FADH2 + C00111_Glycerone phosphate  (mitochondria)
   Genes: XP_085454125.1

12. Acyl-CoA + Glycerone phosphate <=> CoA + Acylglycerone phosphate (R01013__mito), EC 2.3.1.42
   C00040_Acyl-CoA + C00111_Glycerone phosphate ⇌ C00010_CoA + C03372_Acylglycerone phosphate  (mitochondria)
   Genes: XP_085450632.1 or XP_085451384.1 or XP_085451779.1 or XP_085452048.1 or XP_085452336.1 or XP_085452466.1 or XP_085453589.1 or XP_085453932.1 or XP_085454551.1 or XP_085454717.1 or XP_085454730.1 or XP_085455518.1

13. CDP-diacylglycerol + sn-Glycerol 3-phosphate <=> CMP + Phosphatidylglycerophosphate (R01801__mito), EC 2.7.8.5
   C00093_sn-Glycerol 3-phosphate + C00269_CDP-diacylglycerol ⇌ C00055_CMP + C03892_Phosphatidylglycerophosphate  (mitochondria)
   Genes: XP_085452120.1

14. Phosphatidylglycerol + CDP-diacylglycerol <=> Cardiolipin + CMP (R02030__mito), EC 2.7.8.41
   C00344_Phosphatidylglycerol + C00269_CDP-diacylglycerol ⇌ C00055_CMP + C05980_Cardiolipin  (mitochondria)
   Genes: XP_085452588.1

15. Phosphatidylglycerophosphate + H2O <=> Phosphatidylglycerol + Orthophosphate (R02029__mito), EC 3.1.3.27
   C00001 + C03892_Phosphatidylglycerophosphate ⇌ C00009_Orthophosphate + C00344_Phosphatidylglycerol  (mitochondria)
   Genes: XP_085451970.1

16. 2-Acyl-sn-glycero-3-phosphocholine + H2O <=> sn-Glycero-3-phosphocholine + Fatty acid (R02747__cyto), EC 3.1.1.5
   C04233_2-Acyl-sn-glycero-3-phosphocholine + C00001 ⇌ C00670_sn-Glycero-3-phosphocholine + C00162_Fatty acid  (cytoplasmic)
   Genes: XP_085453396.1

17. 1-Acyl-sn-glycero-3-phosphoethanolamine + H2O <=> Fatty acid + sn-Glycero-3-phosphoethanolamine (R03416__cyto), EC 3.1.1.5
   C04438_1-Acyl-sn-glycero-3-phosphoethanolamine + C00001 ⇌ C01233_sn-Glycero-3-phosphoethanolamine + C00162_Fatty acid  (cytoplasmic)
   Genes: XP_085453396.1

18. 1-Acyl-sn-glycero-3-phosphocholine + H2O <=> sn-Glycero-3-phosphocholine + Fatty acid (R02746__cyto), EC 3.1.1.5
   C04230_1-Acyl-sn-glycero-3-phosphocholine + C00001 ⇌ C00670_sn-Glycero-3-phosphocholine + C00162_Fatty acid  (cytoplasmic)
   Genes: XP_085453396.1

19. Phosphatidylcholine + H2O <=> 1-Acyl-sn-glycero-3-phosphocholine + Fatty acid (R01315__cyto), EC 3.1.1.4
   C00080_H+ + C00157_Phosphatidylcholine + C00001 ⇌ C04230_1-Acyl-sn-glycero-3-phosphocholine + C00162_Fatty acid  (cytoplasmic)
   Genes: XP_085455674.1

20. 2-Acyl-sn-glycero-3-phosphoethanolamine + H2O <=> Fatty acid + sn-Glycero-3-phosphoethanolamine (R03417__cyto), EC 3.1.1.5
   C05973_2-Acyl-sn-glycero-3-phosphoethanolamine + C00001 ⇌ C01233_sn-Glycero-3-phosphoethanolamine + C00162_Fatty acid  (cytoplasmic)
   Genes: XP_085453396.1

21. sn-Glycero-3-phosphoethanolamine + H2O => Ethanolamine + sn-Glycerol 3-phosphate (R01470__cyto), EC 3.1.4.46, 3.1.4.2
   C01233_sn-Glycero-3-phosphoethanolamine + C00001 → C00189_Ethanolamine + C00093_sn-Glycerol 3-phosphate  (cytoplasmic)
   Genes: XP_085450963.1

22. sn-Glycerol 3-phosphate + Acyl-CoA <=> 1-Acyl-sn-glycerol 3-phosphate + CoA (R00851__cyto), EC 2.3.1.15
   C00040_Acyl-CoA + C00093_sn-Glycerol 3-phosphate ⇌ C00010_CoA + C00681_1-Acyl-sn-glycerol 3-phosphate  (cytoplasmic)
   Genes: XP_085450632.1 or XP_085452336.1 or XP_085454551.1 or XP_085455518.1

23. Phosphatidylethanolamine + CoA <=> 1-Acyl-sn-glycero-3-phosphoethanolamine + Acyl-CoA (R04480__cyto), EC 2.3.1.23
   C00350_Phosphatidylethanolamine + C00010_CoA ⇌ C04438_1-Acyl-sn-glycero-3-phosphoethanolamine + C00040_Acyl-CoA  (cytoplasmic)
   Genes: XP_085452466.1

24. Acyl-CoA + Glycerone phosphate <=> CoA + Acylglycerone phosphate (R01013__cyto), EC 2.3.1.42
   C00040_Acyl-CoA + C00111_Glycerone phosphate ⇌ C00010_CoA + C03372_Acylglycerone phosphate  (cytoplasmic)
   Genes: XP_085450632.1 or XP_085451384.1 or XP_085451779.1 or XP_085452048.1 or XP_085452336.1 or XP_085452466.1 or XP_085453589.1 or XP_085453932.1 or XP_085454551.1 or XP_085454717.1 or XP_085454730.1 or XP_085455518.1

25. Acyl-CoA + 1-Acyl-sn-glycero-3-phosphocholine => CoA + Phosphatidylcholine (R01318__cyto), EC 2.3.1.23
   C04230_1-Acyl-sn-glycero-3-phosphocholine + C00040_Acyl-CoA ⇌ C00010_CoA + C00080_H+ + C00157_Phosphatidylcholine  (cytoplasmic)
   Genes: XP_085452466.1

26. 1-Acyl-sn-glycerol 3-phosphate + NADP+ <=> Acylglycerone phosphate + NADPH + H+ (R02756__cyto), EC 1.1.1.101
   C00006_NADP+ + C00681_1-Acyl-sn-glycerol 3-phosphate ⇌ C00005_NADPH + C00080_H+ + C03372_Acylglycerone phosphate  (cytoplasmic)
   Genes: XP_085450463.1 or XP_085454535.1 or XP_085455215.1

27. CTP + Choline phosphate <=> Diphosphate + CDP-choline (R01890__cyto), EC 2.7.7.15
   C00588_Choline phosphate + C00063_CTP ⇌ C00080_H+ + C00307_CDP-choline + C00013_Diphosphate  (cytoplasmic)
   Genes: XP_085450973.1

28. CTP + Ethanolamine phosphate <=> Diphosphate + CDP-ethanolamine (R02038__cyto), EC 2.7.7.14
   C00346_Ethanolamine phosphate + C00063_CTP ⇌ C00570_CDP-ethanolamine + C00013_Diphosphate  (cytoplasmic)
   Genes: XP_085454574.1

29. CDP-ethanolamine + 1,2-Diacyl-sn-glycerol <=> CMP + Phosphatidylethanolamine (R02057__cyto), EC 2.7.8.1
   C00570_CDP-ethanolamine + C00641_1,2-Diacyl-sn-glycerol ⇌ C00350_Phosphatidylethanolamine + C00055_CMP  (cytoplasmic)
   Genes: XP_085452120.1

30. CDP-choline + 1,2-Diacyl-sn-glycerol <=> CMP + Phosphatidylcholine (R01321__cyto), EC 2.7.8.2
   C00307_CDP-choline + C00641_1,2-Diacyl-sn-glycerol ⇌ C00055_CMP + C00157_Phosphatidylcholine  (cytoplasmic)
   Genes: XP_085452120.1

31. CDP-diacylglycerol + L-Serine <=> CMP + Phosphatidylserine (R01800__cyto), EC 2.7.8.8
   C00065_L-Serine + C00269_CDP-diacylglycerol ⇌ C02737_Phosphatidylserine + C00055_CMP  (cytoplasmic)
   Genes: XP_085451862.1

32. Phosphatidylserine <=> Phosphatidylethanolamine + CO2 (R02055__cyto), EC 4.1.1.65
   C02737_Phosphatidylserine ⇌ C00350_Phosphatidylethanolamine + C00011  (cytoplasmic)
   Genes: XP_085450863.1 or XP_085454925.1

33. S-Adenosyl-L-methionine + Phosphatidylethanolamine => S-Adenosyl-L-homocysteine + Phosphatidyl-N-methylethanolamine (R02056__cyto), EC 2.1.1.17
   C00350_Phosphatidylethanolamine + C00019_S-Adenosyl-L-methionine → C01241_Phosphatidyl-N-methylethanolamine + C00021_S-Adenosyl-L-homocysteine  (cytoplasmic)
   Genes: XP_085450482.1 or XP_085450760.1

34. S-Adenosyl-L-methionine + Phosphatidyl-N-methylethanolamine => S-Adenosyl-L-homocysteine + Phosphatidyl-N-dimethylethanolamine (R03424__cyto), EC 6.1.1.10
   C00019_S-Adenosyl-L-methionine + C01241_Phosphatidyl-N-methylethanolamine → C04308_Phosphatidyl-N-dimethylethanolamine + C00021_S-Adenosyl-L-homocysteine  (cytoplasmic)
   Genes: XP_085450482.1

35. S-Adenosyl-L-methionine + Phosphatidyl-N-dimethylethanolamine => S-Adenosyl-L-homocysteine + Phosphatidylcholine (R01320__cyto), EC 2.1.1.71
   C00019_S-Adenosyl-L-methionine + C04308_Phosphatidyl-N-dimethylethanolamine → C00157_Phosphatidylcholine + C00021_S-Adenosyl-L-homocysteine  (cytoplasmic)
   Genes: XP_085450482.1

36. Phosphatidylcholine + H2O <=> Phosphatidate + Choline (R01310__cyto), EC 1.1.1.45
   C00080_H+ + C00157_Phosphatidylcholine + C00001 ⇌ C00114_Choline + C00416_Phosphatidate  (cytoplasmic)
   Genes: XP_085453908.1

37. ATP + Choline => ADP + Choline phosphate (R01021__cyto), EC 2.7.1.32
   C00114_Choline + C00002_ATP → C00008_ADP + C00588_Choline phosphate  (cytoplasmic)
   Genes: XP_085451005.1

38. CTP + Phosphatidate => Diphosphate + CDP-diacylglycerol (R01799__cyto), EC 2.7.7.41
   C00416_Phosphatidate + C00063_CTP → C00269_CDP-diacylglycerol + C00013_Diphosphate  (cytoplasmic)
   Genes: XP_085454807.1

39. CDP-diacylglycerol + myo-Inositol => CMP + 1-Phosphatidyl-D-myo-inositol (R01802__cyto), EC 2.7.8.11
   C00269_CDP-diacylglycerol + C00137_myo-Inositol → C01194_1-Phosphatidyl-D-myo-inositol + C00055_CMP  (cytoplasmic)
   Genes: XP_085451795.1

40. Phosphatidate + H2O => 1,2-Diacyl-sn-glycerol + Orthophosphate (R02239__cyto), EC 3.1.3.81, 3.1.3.4
   C00416_Phosphatidate + C00001 → C00009_Orthophosphate + C00641_1,2-Diacyl-sn-glycerol  (cytoplasmic)
   Genes: XP_085451831.1 or XP_085451977.1 or XP_085452780.1 or XP_085454747.1

41. CTP + 1,2-Diacyl-sn-glycerol <=> CDP + Phosphatidate (R09944__cyto), EC 2.7.1.174
   C00641_1,2-Diacyl-sn-glycerol + C00063_CTP ⇌ C00112_CDP + C00416_Phosphatidate  (cytoplasmic)
   Genes: XP_085455009.1

42. Phosphatidylethanolamine + H2O <=> Ethanolamine + Phosphatidate (R02051__cyto), EC 3.1.4.4
   C00350_Phosphatidylethanolamine + C00001 ⇌ C00416_Phosphatidate + C00189_Ethanolamine  (cytoplasmic)
   Genes: XP_085453908.1

43. ATP + Ethanolamine => ADP + Ethanolamine phosphate (R01468__cyto), EC 2.7.1.82
   C00002_ATP + C00189_Ethanolamine → C00008_ADP + C00346_Ethanolamine phosphate  (cytoplasmic)
   Genes: XP_085451976.1

44. Phosphatidylethanolamine + H2O => 1-Acyl-sn-glycero-3-phosphoethanolamine + Fatty acid (R02053__cyto), EC 3.1.1.4
   C00350_Phosphatidylethanolamine + C00001 → C04438_1-Acyl-sn-glycero-3-phosphoethanolamine + C00162_Fatty acid  (cytoplasmic)
   Genes: XP_085455674.1

45. NADH + H+ + Glycerone phosphate => NAD+ + sn-Glycerol 3-phosphate (R00842__cyto), EC 1.1.1.94, 1.1.1.8
   C00004_NADH + C00111_Glycerone phosphate + C00080_H+ → C00003_NAD+ + C00093_sn-Glycerol 3-phosphate  (cytoplasmic)
   Genes: XP_085455129.1 or XP_085455353.1

46. 1-Acyl-sn-glycerol 3-phosphate + Acyl-CoA => Phosphatidate + CoA (R02241__cyto), EC 2.3.1.51
   C00040_Acyl-CoA + C00681_1-Acyl-sn-glycerol 3-phosphate → C00010_CoA + C00416_Phosphatidate  (cytoplasmic)
   Genes: XP_085451715.1 or XP_085452466.1 or XP_085455624.1 or XP_085455674.1

47. sn-Glycero-3-phosphocholine + H2O => Choline + sn-Glycerol 3-phosphate (R01030__cyto), EC 3.1.4.46, 3.1.4.2
   C00670_sn-Glycero-3-phosphocholine + C00001 → C00114_Choline + C00093_sn-Glycerol 3-phosphate  (cytoplasmic)
   Genes: XP_085450963.1

48. 1-Acyl-sn-glycerol 3-phosphate + Acyl-CoA => Phosphatidate + CoA (R02241__mito), EC 2.3.1.51
   C00040_Acyl-CoA + C00681_1-Acyl-sn-glycerol 3-phosphate → C00010_CoA + C00416_Phosphatidate  (mitochondria)
   Genes: XP_085451715.1 or XP_085452466.1 or XP_085455624.1 or XP_085455674.1

49. CTP + Phosphatidate => Diphosphate + CDP-diacylglycerol (R01799__mito), EC 2.7.7.41
   C00063_CTP + C00416_Phosphatidate → C00013_Diphosphate + C00269_CDP-diacylglycerol  (mitochondria)
   Genes: XP_085454807.1

50. Phosphatidylserine <=> Phosphatidylethanolamine + CO2 (R02055__mito), EC 4.1.1.65
   C02737_Phosphatidylserine ⇌ C00011 + C00350_Phosphatidylethanolamine  (mitochondria)
   Genes: XP_085450863.1 or XP_085454925.1

51. Phosphatidylethanolamine + H2O => 1-Acyl-sn-glycero-3-phosphoethanolamine + Fatty acid (R02053__mito), EC 3.1.1.4
   C00001 + C00350_Phosphatidylethanolamine → C04438_1-Acyl-sn-glycero-3-phosphoethanolamine + C00162_Fatty acid  (mitochondria)
   Genes: XP_085455674.1

Genes: XP_085453396.1, XP_085454125.1, XP_085450963.1, XP_085451970.1, XP_085452120.1, XP_085454807.1, XP_085451005.1, XP_085452588.1, XP_085450482.1, XP_085452466.1, XP_085450632.1, XP_085451384.1, XP_085451779.1, XP_085452048.1, XP_085452336.1, XP_085453589.1, XP_085453932.1, XP_085454551.1, XP_085454717.1, XP_085454730.1, XP_085455518.1, XP_085450463.1, XP_085454535.1, XP_085455215.1, XP_085454574.1, XP_085450973.1, XP_085455129.1, XP_085455353.1, XP_085455674.1, XP_085451862.1, XP_085450760.1, XP_085451831.1, XP_085451977.1, XP_085452780.1, XP_085454747.1, XP_085451795.1, XP_085451715.1, XP_085455624.1, XP_085451976.1, XP_085450863.1, XP_085454925.1, XP_085453908.1, XP_085455009.1